# Selenocompound metabolism - Streptococcus agalactiae ILRI112
KEGG pathway sagr00450
Organism: Streptococcus agalactiae ILRI112 (Prokaryotes > Bacteria > Bacilli > Streptococcus)
The steps and any description are KEGG's general ones. This genome's genes are matched to them by orthology.
Class: Metabolism > Metabolism of other amino acids

Reactions
* L-Selenocysteine => L-Alanine + Hydrogen selenide. L-Selenocysteine + Reduced acceptor <=> Hydrogen selenide + L-Alanine + Acceptor (R03599, EC 4.4.1.16). Catalysed by cysteine desulfurase / selenocysteine lyase: SAIL_2070.
* L-Selenocystathionine => Selenohomocysteine. L-Selenocystathionine + H2O <=> Selenohomocysteine + Ammonia + Pyruvate (R04941, EC 4.4.1.13). Catalysed by cysteine-S-conjugate beta-lyase: SAIL_16400.
* Selenohomocysteine => L-Selenomethionine. Selenohomocysteine + 5-Methyltetrahydropteroyltri-L-glutamate <=> L-Selenomethionine + Tetrahydropteroyltri-L-glutamate (R09365, EC 2.1.1.13, 2.1.1.14). Catalysed by 5-methyltetrahydropteroyltriglutamate--homocysteine methyltransferase: SAIL_20520; methionine synthase / methylenetetrahydrofolate reductase (NADH): SAIL_20500, SAIL_20510.
* L-Selenomethionine => Selenomethionyl-tRNA(Met). ATP + L-Selenomethionine + tRNA(Met) <=> AMP + Diphosphate + Selenomethionyl-tRNA(Met) (R04773, EC 6.1.1.10). Catalysed by methionyl-tRNA synthetase: SAIL_16120.
* Selenite => Hydrogen selenide. Hydrogen selenide + 3 NADP+ + 3 H2O <=> Selenite + 3 NADPH + 5 H+ (R03596, EC 1.8.1.9). Catalysed by thioredoxin reductase (NADPH): SAIL_3650.
* Methylselenic acid => Methaneselenol. 2 NADPH + 2 H+ + Methylselenic acid <=> 2 NADP+ + 2 H2O + Methaneselenol (R09372, EC 1.8.1.9). Catalysed by thioredoxin reductase (NADPH): SAIL_3650.
